One subsystem of MegaModel for ASV00041;seqs=738577;samples=964 from 1 members (ModelSEED/MicrobiomeNotebooks), a genome-scale metabolic model of an organism or community that the file does not name: 15 reactions and 4 genes.
The model file names no subsystems; reactions are grouped by the subsystem or pathway that their identifiers have in BiGG, VMH, KEGG or MetaCyc, so a group may be only a fragment of its pathway.

1. Hydrolysis of L-alanyl-L-aspartate, EC 3.4.11.23
   L-alanyl-L-aspartate + H2O ⇌ L-alanine + L-aspartate  (cytosol)
   Genes: C8D73_RS05020 or C8D73_RS00295 or C8D73_RS01435 or C8D73_RS10560
   MetaNetX MNXR63966

2. Hydrolysis of L-alanyl-L-glutamine, EC 3.4.11.23
   L-alanyl-L-glutamine + H2O ⇌ L-alanine + L-glutamine  (cytosol)
   Genes: C8D73_RS05020 or C8D73_RS00295 or C8D73_RS01435 or C8D73_RS10560
   MetaNetX MNXR63967

3. Hydrolysis of L-alanyl-L-glutamate, EC 3.4.11.23
   L-alanyl-L-glutamate + H2O ⇌ L-alanine + L-glutamate  (cytosol)
   Genes: C8D73_RS05020 or C8D73_RS00295 or C8D73_RS01435 or C8D73_RS10560
   MetaNetX MNXR46338

4. Hydrolysis of L-alanylglycine, EC 3.4.11.23
   L-alanylglycine + H2O ⇌ Glycine + L-alanine  (cytosol)
   Genes: C8D73_RS05020 or C8D73_RS00295 or C8D73_RS01435 or C8D73_RS10560
   MetaNetX MNXR63968

5. Hydrolysis of L-alanyl-L-histidine, EC 3.4.11.23
   L-alanyl-L-histidine + H2O ⇌ L-histidine + L-alanine  (cytosol)
   Genes: C8D73_RS05020 or C8D73_RS00295 or C8D73_RS01435 or C8D73_RS10560
   MetaNetX MNXR63969

6. Hydrolysis of L-alanyl-L-leucine, EC 3.4.11.23
   L-alanyl-L-leucine + H2O ⇌ L-leucine + L-alanine  (cytosol)
   Genes: C8D73_RS05020 or C8D73_RS00295 or C8D73_RS01435 or C8D73_RS10560
   MetaNetX MNXR14387

7. Hydrolysis of L-alanyl-L-threonine, EC 3.4.11.23
   L-alanyl-L-threonine + H2O ⇌ L-threonine + L-alanine  (cytosol)
   Genes: C8D73_RS05020 or C8D73_RS00295 or C8D73_RS01435 or C8D73_RS10560
   MetaNetX MNXR80879

8. Hydrolysis of L-methionyl-L-alanine, EC 3.4.11.23
   L-methionyl-L-alanine + H2O ⇌ L-alanine + L-methionine  (cytosol)
   Genes: C8D73_RS05020 or C8D73_RS00295 or C8D73_RS01435 or C8D73_RS10560
   MetaNetX MNXR80876

9. Hydrolysis of Glycyl-L-methionine, EC 3.4.11.23
   Glycyl-L-methionine + H2O ⇌ Glycine + L-methionine  (cytosol)
   Genes: C8D73_RS05020 or C8D73_RS00295 or C8D73_RS01435 or C8D73_RS10560
   MetaNetX MNXR63965

10. Hydrolysis of Glycyl-L-asparagine, EC 3.4.11.23
   Glycyl-L-asparagine + H2O ⇌ L-asparagine + Glycine  (cytosol)
   Genes: C8D73_RS05020 or C8D73_RS00295 or C8D73_RS01435 or C8D73_RS10560
   MetaNetX MNXR63971

11. Hydrolysis of Glycyl-L-aspartate, EC 3.4.11.23
   Glycyl-L-aspartate + H2O ⇌ L-aspartate + Glycine  (cytosol)
   Genes: C8D73_RS05020 or C8D73_RS00295 or C8D73_RS01435 or C8D73_RS10560
   MetaNetX MNXR63975

12. Hydrolysis of Glycyl-L-glutamine, EC 3.4.11.23
   Glycyl-L-glutamine + H2O ⇌ L-glutamine + Glycine  (cytosol)
   Genes: C8D73_RS05020 or C8D73_RS00295 or C8D73_RS01435 or C8D73_RS10560
   MetaNetX MNXR63972

13. Hydrolysis of Glycyl-L-glutamate, EC 3.4.11.23
   Glycyl-L-glutamate + H2O ⇌ L-glutamate + Glycine  (cytosol)
   Genes: C8D73_RS05020 or C8D73_RS00295 or C8D73_RS01435 or C8D73_RS10560
   MetaNetX MNXR63973

14. Hydrolysis of Glycyl-L-tyrosine, EC 3.4.11.23
   Glycyl-L-tyrosine + H2O ⇌ L-tyrosine + Glycine  (cytosol)
   Genes: C8D73_RS05020 or C8D73_RS00295 or C8D73_RS01435 or C8D73_RS10560
   MetaNetX MNXR29607

15. Gly-Cys aminopeptidase
   Gly-Cys + H2O → L-cysteine + Glycine  (cytosol)
   Genes: C8D73_RS05020 or C8D73_RS00295 or C8D73_RS01435 or C8D73_RS10560
   MetaNetX MNXR29604

Subsystem: Peptide metabolism